Lactobacillus sp. HMSC064F12 (Tjmoutinho/Lactobacillus): Purine metabolism
Organism: Lactobacillus sp. HMSC064F12
52 reactions and 39 genes.
The model file names no subsystems; reactions are grouped by the subsystem or pathway that their identifiers have in BiGG, VMH, KEGG or MetaCyc, so a group may be only a fragment of its pathway.

1. ATP phosphohydrolase (protein-secreting), EC 3.6.1.15, 3.6.1.3, 3.6.1.5
   H2O + ATP => ADP + Phosphate + H+  (cytosol)
   Genes: 1715146_._3_._peg_._1795 or 1715146_._3_._peg_._2242

2. guanosine-3',5'-bis(diphosphate) 3'-diphosphohydrolase, EC 3.1.7.2
   H2O + Guanosine 3',5'-bis(diphosphate) => PPi + GDP  (cytosol)
   Genes: 1715146_._3_._peg_._2777

3. ATP:AMP phosphotransferase, EC 2.7.4.3
   ATP + AMP + H+ <=> 2 ADP  (cytosol)
   Genes: 1715146_._3_._peg_._2638

4. 2'-Deoxyguanosine 5'-triphosphate:oxydized-thioredoxin 2'-oxidoreductase, EC 1.17.4.2
   GTP + trdrd => H2O + dGTP + trdox  (cytosol)
   Genes: 1715146_._3_._peg_._763

5. ATP:dGDP phosphotransferase, EC 2.7.4.6
   ATP + dGDP <=> ADP + dGTP  (cytosol)
   Genes: 1715146_._3_._peg_._1284

6. ATP:deoxyguanosine 5'-phosphotransferase, EC 2.7.1.113
   ATP + Deoxyguanosine <=> ADP + H+ + dGMP  (cytosol)
   Genes: (1715146_._3_._peg_._2045 and 1715146_._3_._peg_._2045) or 1715146_._3_._peg_._2045

7. ATP:(d)GMP phosphotransferase, EC 2.7.4.12, 2.7.4.8
   ATP + H+ + dGMP <=> ADP + dGDP  (cytosol)
   Genes: 1715146_._3_._peg_._630 or 1715146_._3_._peg_._630

8. 5-phosphoribosylamine:diphosphate phospho-alpha-D-ribosyltransferase (glutamate-amidating), EC 2.4.2.14
   H2O + L-Glutamine + PRPP => PPi + L-Glutamate + H+ + 5-Phosphoribosylamine  (cytosol)
   Genes: 1715146_._3_._peg_._1611 or 1715146_._3_._peg_._1060

9. 5-Phospho-D-ribosylamine:glycine ligase (ADP-forming), EC 6.3.4.13
   ATP + Glycine + 5-Phosphoribosylamine => ADP + Phosphate + H+ + GAR  (cytosol)
   Genes: 1715146_._3_._peg_._1616

10. 10-Formyltetrahydrofolate:5'-phosphoribosylglycinamide formyltransferase, EC 2.1.2.2
   10-Formyltetrahydrofolate + GAR <=> H+ + Tetrahydrofolate + N-Formyl-GAR  (cytosol)
   Genes: 1715146_._3_._peg_._1613 or 1715146_._3_._peg_._1613

11. 10-Formyltetrahydrofolate:5'-phosphoribosyl-5-amino-4-imidazolecarboxamide formyltransferase, EC 2.1.2.3
   10-Formyltetrahydrofolate + AICAR <=> Tetrahydrofolate + FAICAR  (cytosol)
   Genes: 1715146_._3_._peg_._1614 and 1715146_._3_._peg_._1614

12. IMP 1,2-hydrolase (decyclizing), EC 2.1.2.3, 3.5.4.10
   H2O + IMP <=> FAICAR  (cytosol)
   Genes: 1715146_._3_._peg_._1614 and 1715146_._3_._peg_._1614

13. 5'-Phosphoribosylformylglycinamide:L-glutamine amido-ligase (ADP-forming), EC 6.3.5.3
   H2O + ATP + L-Glutamine + N-Formyl-GAR => ADP + Phosphate + L-Glutamate + H+ + 5'-Phosphoribosylformylglycinamidine  (cytosol)
   Genes: 1715146_._3_._peg_._1608 and 1715146_._3_._peg_._1609 and 1715146_._3_._peg_._1610

14. 2-(Formamido)-N1-(5-phosphoribosyl)acetamidine cyclo-ligase (ADP-forming), EC 6.3.3.1
   ATP + 5'-Phosphoribosylformylglycinamidine <=> ADP + Phosphate + H+ + AIR  (cytosol)
   Genes: 1715146_._3_._peg_._1612 or 1715146_._3_._peg_._1612

15. ATP:GDP phosphotransferase, EC 2.7.4.6
   ATP + GDP <=> ADP + GTP  (cytosol)
   Genes: 1715146_._3_._peg_._1284

16. guanosine:phosphate alpha-D-ribosyltransferase, EC 2.4.2.1, 2.4.2.15
   Phosphate + Guanosine <=> Guanine + Ribose 1-phosphate  (cytosol)
   Genes: 1715146_._3_._peg_._236

17. GMP:diphosphate 5-phospho-alpha-D-ribosyltransferase, EC 2.4.2.22, 2.4.2.7, 2.4.2.8
   PRPP + Guanine => PPi + H+ + GMP  (cytosol)
   Genes: 1715146_._3_._peg_._1691

18. inosine-5'-phosphate:NADP+ oxidoreductase (aminating), EC 1.6.6.8, 1.7.1.7
   NADPH + 2 H+ + GMP => NADP + NH3 + IMP  (cytosol)
   Genes: 1715146_._3_._peg_._2536

19. IMP:L-aspartate ligase (GDP-forming), EC 6.3.4.4
   GTP + L-Aspartate + IMP => Phosphate + GDP + 2 H+ + Adenylosuccinate  (cytosol)
   Genes: 1715146_._3_._peg_._755

20. N6-(1,2-dicarboxyethyl)AMP AMP-lyase (fumarate-forming), EC 4.3.2.2
   Adenylosuccinate <=> AMP + Fumarate  (cytosol)
   Genes: 1715146_._3_._peg_._2850 or 1715146_._3_._peg_._2850

21. 1-(5'-Phosphoribosyl)-5-amino-4-(N-succinocarboxamide)-imidazole AMP-lyase, EC 4.3.2.2
   SAICAR <=> H+ + Fumarate + AICAR  (cytosol)
   Genes: 1715146_._3_._peg_._2850 or 1715146_._3_._peg_._2850

22. IMP:NAD+ oxidoreductase, EC 1.1.1.205
   H2O + NAD + IMP <=> NADH + H+ + XMP  (cytosol)
   Genes: 1715146_._3_._peg_._863

23. ATP:GMP phosphotransferase, EC 2.7.4.8
   ATP + H+ + GMP <=> ADP + GDP  (cytosol)
   Genes: 1715146_._3_._peg_._630 or 1715146_._3_._peg_._630

24. Deoxyguanosine:orthophosphate ribosyltransferase, EC 2.4.2.1, 2.4.2.4
   Phosphate + Deoxyguanosine <=> Guanine + deoxyribose-1-phosphate  (cytosol)
   Genes: 1715146_._3_._peg_._236

25. Guanine aminohydrolase, EC 3.5.4.3
   H2O + H+ + Guanine => NH3 + XAN  (cytosol)
   Genes: 1715146_._3_._peg_._2487 or 1715146_._3_._peg_._2415

26. XMP:pyrophosphate phosphoribosyltransferase, EC 2.4.2.22, 2.4.2.8
   PRPP + XAN => PPi + H+ + XMP  (cytosol)
   Genes: 1715146_._3_._peg_._1691 or 1715146_._3_._peg_._2853

27. Xanthosine:orthophosphate ribosyltransferase, EC 2.4.2.-, 2.4.2.1
   Phosphate + Xanthosine <=> XAN + Ribose 1-phosphate  (cytosol)
   Genes: 1715146_._3_._peg_._236

28. inosine:phosphate alpha-D-ribosyltransferase, EC 2.4.2.1, 2.4.2.15
   Phosphate + Inosine <=> HYXN + Ribose 1-phosphate  (cytosol)
   Genes: 1715146_._3_._peg_._236

29. IMP:diphosphate phospho-D-ribosyltransferase, EC 2.4.2.8
   PRPP + HYXN => PPi + H+ + IMP  (cytosol)
   Genes: 1715146_._3_._peg_._1691

30. Deoxyinosine:orthophosphate ribosyltransferase, EC 2.4.2.1, 2.4.2.4
   Phosphate + Deoxyinosine <=> HYXN + deoxyribose-1-phosphate  (cytosol)
   Genes: 1715146_._3_._peg_._236

31. Deoxyadenosine:orthophosphate ribosyltransferase, EC 2.4.2.1
   Phosphate + Deoxyadenosine <=> Adenine + deoxyribose-1-phosphate  (cytosol)
   Genes: 1715146_._3_._peg_._236

32. AMP:diphosphate phospho-D-ribosyltransferase, EC 2.4.2.7, 2.4.2.8
   PRPP + Adenine => PPi + AMP + H+  (cytosol)
   Genes: 1715146_._3_._peg_._2792

33. Adenosine:phosphate alpha-D-ribosyltransferase, EC 2.4.2.1
   Phosphate + Adenosine <=> Adenine + Ribose 1-phosphate  (cytosol)
   Genes: 1715146_._3_._peg_._236

34. urate-3-ribonucleoside:phosphate D-ribosyltransferase, EC 2.4.2.16
   Phosphate + Urate-3-ribonucleoside <=> Urate + Ribose 1-phosphate  (cytosol)
   Genes: 1715146_._3_._peg_._2416

35. 1-(5-Phosphoribosyl)-5-amino-4-carboxyimidazole:L-aspartate ligase (ADP-forming), EC 6.3.2.6
   ATP + L-Aspartate + 5'-Phosphoribosyl-4-carboxy-5-aminoimidazole => ADP + Phosphate + H+ + SAICAR  (cytosol)
   Genes: 1715146_._3_._peg_._1607 or 1715146_._3_._peg_._1612

36. ATP:IDP phosphotransferase, EC 2.7.4.6
   ATP + IDP <=> ADP + ITP  (cytosol)
   Genes: 1715146_._3_._peg_._1284

37. ADPribose ribophosphohydrolase, EC 3.6.1.-, 3.6.1.13, 3.6.1.21
   H2O + ADPribose => AMP + 2 H+ + ribose-5-phosphate  (cytosol)
   Genes: 1715146_._3_._peg_._1966 or 1715146_._3_._peg_._2683

38. ATP:deoxyadenosine 5'-phosphotransferase, EC 2.7.1.76
   ATP + Deoxyadenosine <=> ADP + H+ + dAMP  (cytosol)
   Genes: 1715146_._3_._peg_._2045 and 1715146_._3_._peg_._2045

39. ATP:dAMP phosphotransferase, EC 2.7.4.11, 2.7.4.3
   ATP + H+ + dAMP <=> ADP + dADP  (cytosol)
   Genes: 1715146_._3_._peg_._2638

40. ATP:dADP phosphotransferase, EC 2.7.4.6
   ATP + dADP <=> ADP + dATP  (cytosol)
   Genes: 1715146_._3_._peg_._1284

41. 2'-Deoxyadenosine 5'-diphosphate:oxidized-thioredoxin 2'-oxidoreductase, EC 1.17.4.1
   ADP + trdrd => H2O + dADP + trdox  (cytosol)
   Genes: 1715146_._3_._peg_._1294 and 1715146_._3_._peg_._2711 and 1715146_._3_._peg_._2712

42. ATP:GTP 3'-diphosphotransferase, EC 2.7.6.5
   ATP + GTP <=> AMP + 2 H+ + Guanosine 5'-triphosphate,3'-diphosphate  (cytosol)
   Genes: 1715146_._3_._peg_._2777 or 1715146_._3_._peg_._2545

43. ATP diphosphate-lyase (cyclizing; 3',5'-cyclic-AMP-forming), EC 4.6.1.1
   ATP => PPi + H+ + cAMP  (cytosol)
   Genes: 1715146_._3_._peg_._2546 or 1715146_._3_._peg_._2546

44. 2',3'-Cyclic AMP 3'-nucleotidohydrolase, EC 3.1.4.16
   H2O + 2',3'-Cyclic AMP => H+ + 3'-AMP  (cytosol)
   Genes: 1715146_._3_._peg_._1044

45. 2',3'-Cyclic GMP 3'-nucleotidohydrolase, EC 3.1.4.16
   H2O + 2',3'-Cyclic GMP => H+ + Gp  (cytosol)
   Genes: 1715146_._3_._peg_._1044

46. ATP:adenosine 5'-phosphotransferase, EC 2.7.1.20, 2.7.1.74
   ATP + Adenosine <=> ADP + AMP + H+  (cytosol)
   Genes: 1715146_._3_._peg_._1666

47. 2'-Deoxyguanosine 5'-diphosphate:oxidized-thioredoxin 2'-oxidoreductase, EC 1.17.4.1
   GDP + trdrd => H2O + dGDP + trdox  (cytosol)
   Genes: 1715146_._3_._peg_._1294 and 1715146_._3_._peg_._2711 and 1715146_._3_._peg_._2712

48. 5-Hydroxyisourate amidohydrolase, EC 3.5.2.17
   H2O + 5-Hydroxyisourate => H+ + 5-Hydroxy-2-oxo-4-ureido-2,5-dihydro-1H-imidazole-5-carboxylate  (cytosol)
   Genes: 1715146_._3_._peg_._2695

49. rxn04457
   5-Hydroxy-2-oxo-4-ureido-2,5-dihydro-1H-imidazole-5-carboxylate => CO2 + (R)-Allantoin  (cytosol)

50. Deoxyadenosine aminohydrolase, EC 3.5.4.4
   H2O + H+ + Deoxyadenosine => NH3 + Deoxyinosine  (cytosol)
   Genes: 1715146_._3_._peg_._2415

51. Adenosine aminohydrolase, EC 3.5.4.4
   H2O + H+ + Adenosine => NH3 + Inosine  (cytosol)
   Genes: 1715146_._3_._peg_._2415

52. 2'-Deoxyadenosine 5'-triphosphate:oxydized-thioredoxin 2'-oxidoreductase, EC 1.17.4.2
   ATP + trdrd => H2O + dATP + trdox  (cytosol)
   Genes: 1715146_._3_._peg_._763

Genes: 1715146_._3_._peg_._1691, 1715146_._3_._peg_._1795, 1715146_._3_._peg_._2242, 1715146_._3_._peg_._236, 1715146_._3_._peg_._2850, 1715146_._3_._peg_._2777, 1715146_._3_._peg_._2536, 1715146_._3_._peg_._2638, 1715146_._3_._peg_._763, 1715146_._3_._peg_._2045, 1715146_._3_._peg_._2792, 1715146_._3_._peg_._1611, 1715146_._3_._peg_._1060, 1715146_._3_._peg_._1284, 1715146_._3_._peg_._755, 1715146_._3_._peg_._630, 1715146_._3_._peg_._1607, 1715146_._3_._peg_._1612, 1715146_._3_._peg_._2853, 1715146_._3_._peg_._1614, 1715146_._3_._peg_._1966, 1715146_._3_._peg_._2683, 1715146_._3_._peg_._1616, 1715146_._3_._peg_._2416, 1715146_._3_._peg_._1294, 1715146_._3_._peg_._2711, 1715146_._3_._peg_._2712, 1715146_._3_._peg_._2545, 1715146_._3_._peg_._2546, 1715146_._3_._peg_._1044, 1715146_._3_._peg_._863, 1715146_._3_._peg_._1608, 1715146_._3_._peg_._1609, 1715146_._3_._peg_._1610, 1715146_._3_._peg_._1666, 1715146_._3_._peg_._2695, 1715146_._3_._peg_._2487, 1715146_._3_._peg_._2415, 1715146_._3_._peg_._1613